EMBL GEMs Borreliella bissettii DN127, a genome-scale metabolic model of Borreliella bissettii DN127: subsystems with one or two reactions
The model file names no subsystems; reactions are grouped by the subsystem or pathway that their identifiers have in BiGG, VMH, KEGG or MetaCyc, so a group may be only a fragment of its pathway.

Aromatic Compounds Degradation, B Ketoadipate pathway
- Succinyl-CoA + 3-Oxoadipate → 3-Oxoadipyl-CoA + Succinate in the cytosol. 3-oxoadipate CoA-transferase (EC 2.8.3.6), no gene assigned.

Benzoate degradation
- Coenzyme A + 3-Oxoadipyl-CoA → Acetyl-CoA + Succinyl-CoA in the cytosol. 3-oxoadipyl-CoA thiolase (EC 2.3.1.174), encoded by WP_014023366.1.

Aminosugars metabolism
- N-Acetyl-D-glucosamine 6-phosphate ⇌ N-Acetyl-D-glucosamine 1-phosphate in the cytosol. Phosphoacetylglucosamine mutase (EC 5.4.2.3), no gene assigned.

Propanoate metabolism
- ATP + Coenzyme A + Propionate (n-C3:0) → AMP + Propanoyl-CoA + Diphosphate in the cytosol. Acetyl-CoA synthase (propionate) (EC 6.2.1.17), no gene assigned.

Pyruvate Met
- Acetyl phosphate + H2O → Acetate + H+ + Phosphate in the cytosol. Acylphosphatase (2) (EC 3.6.1.7), encoded by WP_014017645.1.

Nucleotides and nucleic acids
- ATP + Deoxycytidine → ADP + DCMP + H+ in the cytosol. Deoxycytidine kinase (EC 2.7.1.145, 2.7.1.213, 2.7.1.74), encoded by WP_094248958.1.

Nucleotides
- DAMP + DATP ⇌ 2 DADP in the cytosol. Adenylate kinase (d form), encoded by WP_014023651.1.
- ATP + DIDP → ADP + DITP in the cytosol. Nucleoside-diphosphate kinase (ATP dIDP) (EC 2.7.4.6), encoded by WP_044054960.1.

Glycerolipid metabolism
- D-Glyceraldehyde + H+ + Nicotinamide adenine dinucleotide phosphate - reduced → Glycerol + Nicotinamide adenine dinucleotide phosphate in the cytosol. Alcohol dehydrogenase  glycerol  NADP (EC 1.1.1.72), encoded by WP_014023745.1.

Sulfur metabolism
- Adenosine 5'-phosphosulfate + Reduced thioredoxin → AMP + 2 H+ + Sulfite + Oxidized thioredoxin in the cytosol. Adenosine 5'-phosphosulfate reductase; (EC 1.8.4.10), no gene assigned.

ARG transport
- Ornithine [cytosol] + L-Arginine [extracellular space] ⇌ L-Arginine [cytosol] + Ornithine [extracellular space]. Arginine/ornithine antiporter, no gene assigned.

Threonine and Lysine Metabolism
- L-Allo-threonine + Nicotinamide adenine dinucleotide phosphate ⇌ L-2-Amino-3-oxobutanoate + H+ + Nicotinamide adenine dinucleotide phosphate - reduced in the cytosol. L-allo-threonine dehydrogenase (EC 1.1.1.381), no gene assigned.

Starch and sucrose metabolism
- ATP + H2O + Cellobiose → ADP + D-Glucose 6-phosphate + D-Glucose + H+ in the cytosol. Beta-glucoside kinase, encoded by WP_014024037.1.
- H2O + Maltose → 2 D-Glucose in the cytosol. Alpha glucosidase (EC 3.2.1.20), encoded by WP_014023420.1.

Nitrogen metabolism
- ATP + CO2 + Ammonium ⇌ ADP + Carbamoyl phosphate + 2 H+ in the cytosol. Carbamate kinase (EC 2.7.2.2), no gene assigned.
- Menaquinol 8 [cytosol] + Nitrate [periplasm] → Menaquinone 8 [cytosol] + H2O [periplasm] + Nitrite [periplasm]. Nitrate reductase (Menaquinol-8) (periplasm) (EC 1.7.99.4), no gene assigned.

Cellulose Metabolism
- Phosphate + Cellobiose ⇌ D-Glucose 1-phosphate + D-Glucose in the cytosol. Cellobiose phosphorylase (EC 2.4.1.20), no gene assigned.

Secondary transporters
- H+ [extracellular space] + Chorismate [extracellular space] ⇌ Chorismate [cytosol] + H+ [cytosol]. Chorismate transport inout via proton symport, no gene assigned.

Purine metabolism
- ATP + Deoxyadenosine → ADP + DAMP + H+ in the cytosol. Deoxyadenosine kinase (EC 2.7.1.76), encoded by WP_094248958.1.
- ATP + IDP → ADP + ITP in the cytosol. Nucleoside diphosphate kinase  ATPIDP (EC 2.7.4.6), encoded by WP_044054960.1.

Other Amino Acid Metabolism
- D-Alanine + H2O + O2 → Hydrogen peroxide + Ammonium + Pyruvate in the cytosol. D amino acid oxidase (EC 1.4.3.3), encoded by WP_014023963.1.

Fatty acid activation
- ATP + Coenzyme A + Hexadecanoate (n-C16:0) → AMP + Palmitoyl-CoA (n-C16:0CoA) + Diphosphate in the cytosol. Fatty acid  CoA ligase  hexadecanoate (EC 6.2.1.3), encoded by WP_014023394.1 or WP_014023809.1.

Fatty Acid Metabolism
- ATP + 8 Coenzyme A + 7 Flavin adenine dinucleotide oxidized + 7 H2O + Hexadecanoate (n-C16:0) + 7 Nicotinamide adenine dinucleotide → 8 Acetyl-CoA + AMP + 7 Flavin adenine dinucleotide reduced + 7 H+ + 7 Nicotinamide adenine dinucleotide - reduced + Diphosphate in the cytosol. Fatty acid oxidation (n-C16:0), no gene assigned.

Central Metabolism
- Flavin adenine dinucleotide oxidized + Glycerol 3-phosphate → Dihydroxyacetone phosphate + Flavin adenine dinucleotide reduced in the cytosol. Glycerol-3-phosphate dehydrogenase (FAD) (EC 1.1.99.5), encoded by WP_014023491.1.

Galactose metabolism
- Alpha-D-Galactose 1-phosphate + H+ + UTP ⇌ Diphosphate + UDPgalactose in the cytosol. Galactose 1 phosphate uridylyltransferase (EC 2.7.7.64), no gene assigned.

Glutamate metabolism
- ATP + L-Glutamate + Ammonium → ADP + L-Glutamine + H+ + Phosphate in the cytosol. Glutamine synthetase (EC 6.3.1.2), no gene assigned.

Glyoxylate and dicarboxylate metabolism
- Glycine + H2O + O2 → Glyoxylate + Hydrogen peroxide + Ammonium in the cytosol. Glycine oxidase (EC 1.4.3.19, 1.4.3.3), encoded by WP_014023963.1.
- Glyoxylate + H2O + O2 → H+ + Hydrogen peroxide + Oxalate in the cytosol. Glyoxylate dehydrogenase (EC 1.2.3.5), encoded by WP_014023898.1.

Methylglyoxal Metabolism
- Dihydroxyacetone phosphate → Methylglyoxal + Phosphate in the cytosol. Methylglyoxal synthase (EC 4.2.3.3), encoded by WP_014023603.1 (can also be spontaneous).
- H2O + Methylglyoxal → H+ + D-Lactate in the cytosol. Glyoxalase III (EC 4.2.1.130), no gene assigned.

Glutathione metabolism
- Reduced glutathione + H2O → Cys-Gly + L-Glutamate in the cytosol. Glutathione hydralase (periplasmic) (EC 3.4.19, 3.4.19.13), no gene assigned.

Butanoate metabolism
- CO2 + H2O ⇌ H+ + Bicarbonate in the cytosol. HCO3 equilibration reaction (EC 4.2.1.1), spontaneous (no gene).

Wood Ljungadhl Pathway
- H+ + 5,10-Methylenetetrahydrofolate + 2 Nicotinamide adenine dinucleotide - reduced + Ferredoxin (oxidized form 4:2) ⇌ 5-Methyltetrahydrofolate + 2 Nicotinamide adenine dinucleotide + Ferredoxin (reduced form 4:2) in the cytosol. 5,10-methylenetetrahydrofolate reductase (Ferredoxin) Electron bifurcating, no gene assigned.

Energy Metabolism
- Flavin adenine dinucleotide reduced + 2 Nicotinamide adenine dinucleotide + Ferredoxin (reduced form 4:2) ⇌ Flavin adenine dinucleotide oxidized + 2 Nicotinamide adenine dinucleotide - reduced + Ferredoxin (oxidized form 4:2) in the cytosol. NAD:FAD oxidoreductase, no gene assigned.

NAD Metabolism
- ATP + Deamino-NAD+ + L-Glutamine + H2O → AMP + L-Glutamate + H+ + Nicotinamide adenine dinucleotide + Diphosphate in the cytosol. Nicotinate-mononucleotide adenylyltransferase (EC 6.3.5.1), encoded by WP_014023742.1.

Nicotinate and nicotinamide metabolism
- H+ + Nicotinate + 5-Phospho-alpha-D-ribose 1-diphosphate → Nicotinate D-ribonucleotide + Diphosphate in the cytosol. NAPRTase (EC 2.4.2.11), encoded by WP_014023850.1.

Biomass and maintenance functions
- ATP + H2O → ADP + H+ + Phosphate in the cytosol. Nucleoside-triphosphatase (ATP) (EC 3.6.4.9), encoded by WP_014023356.1 or WP_014023740.1 or WP_014023996.1.
- ATP + H2O → ADP + H+ + Phosphate in the cytosol. ATP maintenance requirement (EC 3.6.1.15, 3.6.1.3, 3.6.1.5), spontaneous (no gene).

Folate biosynthesis
- Chorismate + Ammonium → 4-amino-4-deoxychorismate + H2O in the cytosol. PABB (EC 2.6.1.85), no gene assigned.

Anaplerotic Reactions
- H2O + Diphosphate → H+ + 2 Phosphate in the cytosol. Inorganic diphosphatase (EC 3.6.1.1), no gene assigned.
- CO2 + H2O + Phosphoenolpyruvate → H+ + Oxaloacetate + Phosphate in the cytosol. Phosphoenolpyruvate carboxylase (EC 4.1.1.31), no gene assigned.

Vitamins and Cofactor Biosynthesis
- D-4'-Phosphopantothenate + CTP + L-Cysteine → N-((R)-4-Phosphopantothenoyl)-L-cysteine + CDP + H+ + Phosphate in the cytosol. Phosphopantothenate-cysteine ligase (EC 6.3.2.5), encoded by WP_044054988.1.

Histidine metabolism
- ATP + Alpha-D-Ribose 5-phosphate ⇌ AMP + H+ + 5-Phospho-alpha-D-ribose 1-diphosphate in the cytosol. Phosphoribosylpyrophosphate synthetase (EC 2.7.6.1), encoded by WP_014023760.1.

Citric Acid Cycle
- ATP + Coenzyme A + Succinate ⇌ ADP + Phosphate + Succinyl-CoA in the cytosol. Succinyl-CoA synthetase (ADP-forming) (EC 6.2.1.5), no gene assigned.

Phosphate and sulfur
- 4 H+ + 3 Nicotinamide adenine dinucleotide phosphate - reduced + Sulfite → 3 H2O + Hydrogen sulfide + 3 Nicotinamide adenine dinucleotide phosphate in the cytosol. Sulfite reductase  NADPH2 (EC 1.8.1.2), no gene assigned.

Glycine, serine, alanine, and threonine metabolism
- L-Allo-threonine → Acetaldehyde + Glycine in the cytosol. L-allo-Threonine Aldolase (EC 4.1.2.5), encoded by WP_014023817.1.
- L-Threonine → Acetaldehyde + Glycine in the cytosol. Threonine aldolase (EC 4.1.2.5), encoded by WP_014023817.1.

Thiamine metabolism
- H2O + Thiamin → 4-Amino-5-hydroxymethyl-2-methylpyrimidine + 4-Methyl-5-(2-hydroxyethyl)-thiazole + H+ in the cytosol. Thiaminase (EC 3.5.99.2), no gene assigned.

Oxidative Phosphorylation
- H+ + Nicotinamide adenine dinucleotide phosphate - reduced + Oxidized thioredoxin → Nicotinamide adenine dinucleotide phosphate + Reduced thioredoxin in the cytosol. Thioredoxin reductase (NADPH) (EC 1.8.1.9), encoded by WP_014023319.1 or WP_014023737.1 or (WP_014023319.1 and WP_014023737.1).